Phosphatidylcholine Biosynthesis PC(18:0/18:2(9Z,12Z)) (SMP0086871, PW087890)

Organism: Rattus norvegicus
Category: Metabolite Pathway / Metabolic
Propagated by homology from PW015240

Summary
Phosphatidylcholines (PC) are a class of phospholipids that incorporate a phosphocholine headgroup into a diacylglycerol backbone. They are the most abundant phospholipid in eukaryotic cell membranes and has both structural and signalling roles. In eukaryotes, there exist two phosphatidylcholine biosynthesis pathways: the Kennedy pathway and the methylation pathway. The Kennedy pathway begins with the direct phosphorylation of free choline into phosphocholine followed by conversion into CDP-choline and subsequently phosphatidylcholine. It is the major synthesis route in animals. The methylation pathway involves the 3 successive methylations of phosphatidylethanolamine to form phosphatidylcholine. The first reaction of the Kennedy pathway involves the cytosol-localized enzyme choline/ethanolamine kinase catalyzing the conversion of choline into phosphocholine. Second, choline-phosphate cytidylyltransferase, localized to the endoplasmic reticulum membrane, catalyzes the conversion of phosphocholine to CDP-choline. Last, choline/ethanolaminephosphotransferase catalyzes phosphatidylcholine biosynthesis from CDP-choline. It requires either magnesium or manganese ions as cofactors. A parallel Kennedy pathway forms phosphatidylethanolamine from ethanolamine - the only difference being a different enzyme, ethanolamine-phosphate cytidylyltransferase, catalyzing the second step. Phosphatidylethanolamine is also synthesized from phosphatidylserine in the mitochondrial membrane by phosphatidylserine decarboxylase. Phosphatidylethanolamine funnels into the methylation pathway in which phosphatidylethanolamine N-methyltransferase (PEMT) then catalyzes three sequential N-methylation steps to convert phosphatidylethanolamine to phosphatidylcholine. PEMT uses S-adenosyl-L-methionine as a methyl donor.

Proteins
Phosphatidylethanolamine N-methyltransferase (Pemt, Q08388); Phosphatidylserine decarboxylase proenzyme, mitochondrial (Pisd, D3ZAW2); Choline-phosphate cytidylyltransferase A (Pcyt1a, P19836); Ethanolamine-phosphate cytidylyltransferase (Pcyt2, O88637); Choline kinase alpha (Chka, Q01134); Cholinephosphotransferase 1 (Chpt1, Q66H21)

Metabolites
Adenosine diphosphate; Adenosine triphosphate; CDP-Choline; CDP-Ethanolamine; Carbon dioxide; Choline; Cytidine monophosphate; Cytidine triphosphate; DG(18:0/18:2(9Z,12Z)/0:0); Ethanolamine; Hydrogen Ion; O-Phosphoethanolamine; PC(18:0/18:2(9Z,12Z)); PE(18:0/18:2(9Z,12Z)); PE-NMe(18:0/18:2(9Z,12Z)); PE-NMe2(18:0/18:2(9Z,12Z)); PS(18:0/18:2(9Z,12Z)); Phosphorylcholine; Pyrophosphate; S-Adenosylhomocysteine; S-Adenosylmethionine

Reactions and transport
1. Ethanolamine + Adenosine triphosphate => Adenosine diphosphate + Hydrogen Ion + O-Phosphoethanolamine; catalyst: Choline/ethanolamine kinase (Chka); EC 2.7.1.82
2. Cytidine triphosphate + O-Phosphoethanolamine => CDP-Ethanolamine + Pyrophosphate; catalyst: Ethanolamine-phosphate cytidylyltransferase (Pcyt2); EC 2.7.7.14
3. DG(18:0/18:2(9Z,12Z)/0:0) + CDP-Ethanolamine => Cytidine monophosphate + PE(18:0/18:2(9Z,12Z)); catalyst: Cholinephosphotransferase 1 (Chpt1)
4. Transport: PE(18:0/18:2(9Z,12Z)) [Endoplasmic Reticulum Membrane] => PE(18:0/18:2(9Z,12Z)) [Mitochondrial membrane]
5. Transport: PE(18:0/18:2(9Z,12Z)) [Mitochondrial Inner Membrane] => PE(18:0/18:2(9Z,12Z)) [Mitochondrial membrane]
6. PE(18:0/18:2(9Z,12Z)) + S-Adenosylmethionine => S-Adenosylhomocysteine + PE-NMe(18:0/18:2(9Z,12Z)); catalyst: Phosphatidylethanolamine N-methyltransferase (Pemt)
7. PE-NMe(18:0/18:2(9Z,12Z)) + S-Adenosylmethionine => S-Adenosylhomocysteine + PE-NMe2(18:0/18:2(9Z,12Z)); catalyst: Phosphatidylethanolamine N-methyltransferase (Pemt); EC 2.1.1.71
8. PE-NMe2(18:0/18:2(9Z,12Z)) + S-Adenosylmethionine => S-Adenosylhomocysteine + PC(18:0/18:2(9Z,12Z)); catalyst: Phosphatidylethanolamine N-methyltransferase (Pemt); EC 2.1.1.71
9. Transport: PC(18:0/18:2(9Z,12Z)) [Endoplasmic Reticulum Membrane] => PC(18:0/18:2(9Z,12Z)) [Mitochondrial membrane]
10. Choline + Adenosine triphosphate => Adenosine diphosphate + Phosphorylcholine; catalyst: Choline/ethanolamine kinase (Chka)
11. Cytidine triphosphate + Phosphorylcholine => CDP-Choline + Pyrophosphate; catalyst: Choline-phosphate cytidylyltransferase (Pcyt1a); EC 2.7.7.15
12. DG(18:0/18:2(9Z,12Z)/0:0) + CDP-Choline => Cytidine monophosphate + PC(18:0/18:2(9Z,12Z)) + Hydrogen Ion; catalyst: Cholinephosphotransferase 1 (Chpt1)
13. PS(18:0/18:2(9Z,12Z)) => Carbon dioxide + PE(18:0/18:2(9Z,12Z)); catalyst: Phosphatidylserine decarboxylase proenzyme, mitochondrial (Pisd)

References
PMID 10493918, PMID 15489334, PMID 22673903, PMID 2166941, PMID 8381041